AGORA 1.03 Gordonia terrae NBRC 100016, a genome-scale metabolic model of Gordonia terrae NBRC 100016: subsystems with one or two reactions

Polycyclic aromatic hydrocarbon degradation
1. Salicylate hydroxylase (EC 1.14.13.1) (1H2NPTH)
   1-Hydroxy-2-naphthoate + 2 H+ + NADH + O2 <=> 1,2-Naphthalenediol + CO2 + H2O + NAD+  (cytosol)
   Genes: g.241256.CDS.3675 or g.241256.CDS.1351
2. salicylate,NADH:oxygen oxidoreductase (1-hydroxylating, decarboxylating) (SALCACD)
   H+ + NADH + O2 + Salicylic acid, o-Hydroxybenzoic acid <=> Catechol + CO2 + H2O + NAD+  (cytosol)
   Genes: g.241256.CDS.1351 or g.241256.CDS.3675

Aminobenzoate degradation
1. 4 hydroxybenzoate carboxy lyase phenol forming (4HBZCL)
   4-hydroxybenzoate + H+ <=> CO2 + Phenol  (cytosol)
   Genes: g.241256.CDS.4253
2. Acylamide aminohydrolase (BZAMAH)
   Benzamide + H2O => benzoate + Ammonium  (cytosol)
   Genes: g.241256.CDS.3428 or g.241256.CDS.4102 or g.241256.CDS.3591

Bile acid metabolism
1. 3-alpha hydroxysteroid dehydrogenase, NAD+ dependent, cholate specific (CA3aHSDHe)
   Cholate [extracellular space] + NAD+ [cytosol] <=> 3-Dehydrocholate [extracellular space] + H+ [cytosol] + NADH [cytosol]
   Genes: 1089454.3.peg.3717
2. 3-alpha hydroxysteroid dehydrogenase, NAD+ dependent, chenodeoxycholate specific (CDCA3aHSDHe)
   chenodeoxycholate [extracellular space] + NAD+ [cytosol] <=> 3-Dehydrochenodeoxycholate [extracellular space] + H+ [cytosol] + NADH [cytosol]
   Genes: 1089454.3.peg.3717

Nucleotide sugar metabolism
1. Glucose-1-Phosphate Thymidylyltransferase (G1PTT), EC 2.7.7.24
   dTTP + D-Glucose 1-phosphate + H+ => dTDP-glucose(2-) + Diphosphate  (cytosol)
   Genes: g.241256.CDS.3964 or g.241256.CDS.5113
2. DTDPglucose 4, 6-Dehydratase (TDPGDH), EC 4.2.1.46
   dTDP-glucose(2-) => dTDP-4-dehydro-6-deoxy-alpha-D-glucose(2-) + H2O  (cytosol)
   Genes: unknown gene

tRNA Charging
1. glutamyl-tRNA reductase (GLUTRR), EC 1.2.1.70
   L-Glutamyl-tRNA(Glu) + H+ + NADPH => L-Glutamate 1-semialdehyde + NADP+ + tRNA (Glu)  (cytosol)
   Genes: g.241256.CDS.3497
2. Glutamyl-tRNA synthetase (GLUTRS), EC 6.1.1, 6.1.1.17, 6.1.1.24
   ATP + L-glutamate(1-) + tRNA (Glu) => AMP + L-Glutamyl-tRNA(Glu) + Diphosphate  (cytosol)
   Genes: g.241256.CDS.1264

Tetrahydrobiopterin metabolism
1. GTP Cyclohydrolase I (GTPCI), EC 3.5.4.16
   GTP + H2O => 7,8-dihydroneopterin 3-triphosphate(4-) + Formate + H+  (cytosol)
   Genes: g.241256.CDS.3635
2. Tetrahydrobiopterin-4A-Carbinolamine Dehydratase (THBPT4ACAMDASE)
   4a-hydroxytetrahydrobiopterin => 6,7-dihydrobiopterin + H2O  (cytosol)
   Genes: g.241256.CDS.2501

Biosynthesis of siderophore group nonribosomal peptides
1. isochorismatase (ICHORT), EC 3.3.2.1
   H2O + Isochorismate => 2,3-Dihydro-2,3-dihydroxybenzoate + pyruvate  (cytosol)
   Genes: g.241256.CDS.3347

Plant polysaccharide degradation
1. Inulin degradation by beta-2->1-fructanase (INULINASE)
   29 H2O + Chicory inulin, 30 monosaccharide units (29 fru, 1 glc) on average => 29 D-Fructose + D-glucose  (cytosol)

Squalene and cholesterol synthesis
1. Isopentenyl-Diphosphate D-Isomerase (IPDDI), EC 5.3.3.2
   Isopentenyl diphosphate <=> Dimethylallyl diphosphate  (cytosol)
   Genes: g.241256.CDS.1897
2. Mevalonate Kinase (ATP) Cytosol (MEVK1c)
   ATP + (R)-mevalonate => (R)-5-phosphonatomevalonate(3-) + ADP + H+  (cytosol)
   Genes: g.241256.CDS.3449

O-Glycan degradation
1. Sialidase, Cytosol (Neu2) (NEU23)
   GT1b + H2O => N-acetylneuraminate + GD1b  (cytosol)
   Genes: g.241256.CDS.5045

Vitamin A metabolism
1. Retinol Dehydrogenase (All-Trans) (RDH1), EC 1.1.1.1, 1.1.1.105
   NAD+ + All-trans-Retinol <=> H+ + NADH + All-trans-Retinal  (cytosol)
   Genes: g.241256.CDS.1139 or g.241256.CDS.4371 or g.241256.CDS.3650 or g.241256.CDS.2056 or g.241256.CDS.2955 or g.241256.CDS.4907 or g.241256.CDS.2225 or g.241256.CDS.2753 or g.241256.CDS.3280 or g.241256.CDS.1314 or g.241256.CDS.3703 or g.241256.CDS.1842 or g.241256.CDS.1812 or g.241256.CDS.2937

Bile acid synthesis
1. Palmitoyl Coenzyme A Hydrolase (RE1834C)
   choloyl-CoA(4-) + H2O => Cholate + CoA + H+  (cytosol)
   Genes: g.241256.CDS.2737 or g.241256.CDS.67
2. Alcohol Dehydrogenase Bile Acid Biosynthesis (r0739)
   NAD+ + 5beta-cholestane-3alpha,7alpha,26-triol <=> H+ + NADH + 3alpha,7alpha-dihydroxy-5beta-cholestan-26-al  (cytosol)
   Genes: g.241256.CDS.2056 or g.241256.CDS.3650 or g.241256.CDS.2955 or g.241256.CDS.4907 or g.241256.CDS.1139 or g.241256.CDS.4371 or g.241256.CDS.2753 or g.241256.CDS.3280 or g.241256.CDS.1842 or g.241256.CDS.3703 or g.241256.CDS.1314 or g.241256.CDS.1812 or g.241256.CDS.2937 or g.241256.CDS.2225

Steroid metabolism
1. Steryl-Sulfatase (STS1), EC 3.1.6.2
   3beta-hydroxyandrost-5-en-17-one 3-sulfate(1-) + H2O => 3beta-hydroxyandrost-5-en-17-one + H+ + sulfate  (cytosol)
   Genes: g.241256.CDS.4068

Others
1. Peptide-methionine thioredoxin-disulfide S-oxidoreductase (TRDOXOX)
   H2O + Peptide-L-methionine + Oxidized thioredoxin <=> Peptide-L-methionine (R)-S-oxide + Reduced thioredoxin  (cytosol)
   Genes: g.241256.CDS.2136 or g.241256.CDS.479

CoA catabolism
1. ATP:Pantothenate 4-Phosphotransferase (r0679), EC 2.7.1.33
   N-[(R)-pantothenoyl]-L-cysteinate + ATP <=> N-((R)-4-Phosphopantothenoyl)-L-cysteine + ADP + H+  (cytosol)
   Genes: g.241256.CDS.441